AGORA2 Streptococcus agalactiae MRI Z1 023: genome-scale metabolic model of Streptococcus agalactiae MRI Z1 023 (version 2.01)
AGORA2 reconstructs the metabolism of human-associated microbes: drafts from KBase/ModelSEED refined with the DEMETER pipeline (Heinken et al. 2023, PMID 36658342).

The model has 2213 reactions, 1993 metabolites and 903 genes. Metabolites by compartment: cytosol 1525, extracellular space 468.

Subsystems (reactions, genes):
- Exchange/demand reaction: 482, 121
- Transport, extracellular: 472, 138
- Drug metabolism: 174, 3
- Glycerophospholipid metabolism: 134, 44
- Fatty acid synthesis: 120, 9
- Nucleotide interconversion: 70, 49
- Cell wall biosynthesis: 61, 35
- Glycolysis/gluconeogenesis: 32, 49
- Folate metabolism: 29, 28
- Xenobiotics metabolism: 27, 22
- Methionine and cysteine metabolism: 24, 29
- Pyrimidine synthesis: 22, 19
- Pyruvate metabolism: 21, 35
- Ubiquinone and other terpenoid-quinone biosynthesis: 20, 4
- Starch and sucrose metabolism: 19, 12
- Arginine and proline metabolism: 18, 23
- Pentose and glucuronate interconversions: 18, 23
- Aminosugar metabolism: 18, 24
- Peptide metabolism: 18, 3
- Pentose phosphate pathway: 17, 27
- Fructose and mannose metabolism: 17, 26
- Glycine, serine, alanine, and threonine metabolism: 17, 19
- Flavonoid, isoflavonoid, and polyphenol metabolism: 16, 12
- Pyrimidine catabolism: 14, 14
- Purine catabolism: 14, 16
- Reactions with no subsystem: 14, 18
- NAD metabolism: 14, 17
- Vitamin B2 metabolism: 13, 15
- Valine, leucine, and isoleucine metabolism: 12, 6
- Histidine metabolism: 12, 4
- Phenylalanine metabolism: 12, 17
- Fatty acid oxidation: 11, 11
- Purine synthesis: 11, 11
- CoA synthesis: 10, 11
- Propanoate metabolism: 10, 18
- Vitamin B12 metabolism: 10, 0
- Miscellaneous: 10, 15
- Thiamine metabolism: 10, 17
- Galactose metabolism: 9, 19
- Alanine and aspartate metabolism: 8, 8
- Terpenoid backbone biosynthesis: 8, 6
- Vitamin B6 metabolism: 7, 7
- Heme synthesis: 7, 1
- Squalene and cholesterol synthesis: 7, 14
- Tryptophan metabolism: 6, 6
- Glutamate metabolism: 6, 6
- Inositol phosphate metabolism: 6, 7
- Tyrosine metabolism: 5, 9
- Plant polysaccharide degradation: 5, 5
- Beta-alanine metabolism: 5, 10
- Lysine metabolism: 5, 4
- Butanoate metabolism: 5, 10
- Sulfur metabolism: 5, 9
- Glutathione metabolism: 5, 7
- Glyoxylate and dicarboxylate metabolism: 5, 5
- Urea cycle: 5, 5
- Nucleotide salvage pathway: 4, 8
- Nucleotide sugar metabolism: 4, 7
- Tetrahydrobiopterin metabolism: 4, 4
- Cholesterol metabolism: 4, 3
- O-glycan degradation: 4, 1
- Vitamin A metabolism: 4, 7
- Bile acid metabolism: 3, 5
- Geraniol degradation: 3, 5
- Fatty acid biosynthesis: 3, 1
- Benzoate degradation: 2, 3
- Zeatin biosynthesis: 2, 2
- Toluene degradation: 2, 2
- Aminobenzoate degradation: 2, 2
- N-glycan degradation: 2, 1
- Ascorbate and aldarate metabolism: 2, 2
- Biotin metabolism: 2, 5
- Atrazine degradation: 2, 4
- C5-branched dibasic acid metabolism: 2, 3
- tRNA Charging: 2, 1
- Bile acid synthesis: 2, 5
- Lipopolysaccharide biosynthesis: 2, 3
- Histone phosphorylation: 2, 4
- Limonene and pinene degradation: 2, 2
- Unassigned: 2, 4
- Selenoamino acid metabolism: 2, 3
- ROS detoxification: 2, 2
- Taurine and hypotaurine metabolism: 2, 4
- Others: 2, 5
- Carbon fixation pathways in prokaryotes: 1, 1
- Steroid metabolism: 1, 1
- Sphingolipid metabolism: 1, 2
- Biosynthesis of siderophore group nonribosomal peptides: 1, 2
- Primary amine metabolism: 1, 3
- Citric acid cycle: 1, 2
- Cyanoamino acid metabolism: 1, 2
- Oxidative phosphorylation: 1, 2
- Lipoate metabolism: 1, 2
- CoA catabolism: 1, 1